Oxidative Phosphorylation in Homo sapiens
Subsystem of Homo sapiens (matthiaskoenig/cy3sbml), a genome-scale metabolic model of Homo sapiens. It holds 5 reactions and 91 genes.

- H2O + Diphosphate => H+ + 2 Phosphate in the cytosol. Inorganic diphosphatase (EC 3.6.1.1), encoded by PPA1.
- ADP [mitochondria] + 4 H+ [cytosol] + Phosphate [mitochondria] => ATP [mitochondria] + H2O [mitochondria] + 3 H+ [mitochondria]. ATP synthase (four protons for one ATP) (EC 3.6.3.14), encoded by ATP5F1B and ATP5F1A and ATP5PD and ATP5ME and ATP5MC3 and ATP5MC1 and ATP5F1E and ATP5F1D and ATP5PB and ATP5MC2 and ATP5MG and ATP5PF and ATP5MF and NSF and ATP5F1C.
- 5 H+ [mitochondria] + NADH [mitochondria] + Q10 c [mitochondria] => 4 H+ [cytosol] + NAD+ [mitochondria] + Q10h2 c [mitochondria]. NADH2  u10m, encoded by NDUFV2 and NDUFS6 and NDUFS4 and NDUFS3 and NDUFS1 and NDUFC1 and NDUFB9 and NDUFB7 and NDUFB5 and NDUFB3 and NDUFB1 and NDUFA10 and NDUFA8 and NDUFA6 and COXFA4 and NDUFA2 and NDUFA11 and MT-ND6 and MT-ND4L and MT-ND3 and TUSC3 and NDUFS7 and NDUFA13 and NDUFA12 and MT-ND2 and MT-ND4 and MT-ND5 and MT-ND1 and NDUFA1 and NDUFA3 and NDUFA5 and NDUFA7 and NDUFA9 and NDUFAB1 and NDUFB2 and NDUFB4 and NDUFB6 and NDUFB8 and NDUFB10 and NDUFC2 and NDUFS2 and NDUFV1 and NDUFS5 and NDUFS8 and NDUFV3.
- 2 Ferricytochrome c [mitochondria] + 2 H+ [mitochondria] + Q10h2 c [mitochondria] => 2 Ferrocytochrome C [mitochondria] + 4 H+ [cytosol] + Q10 c [mitochondria]. CYOR  u10m, encoded by UQCRH and UQCRC2 and UQCRB and MT-CYB and CYC1 and UQCR10 and UQCRQ and UQCRC1 and UQCRFS1 and UQCR11.
- 4 Ferrocytochrome C [mitochondria] + 8 H+ [mitochondria] + O2 [mitochondria] => 4 Ferricytochrome c [mitochondria] + 2 H2O [mitochondria] + 4 H+ [cytosol]. Cytochromecoxidase,mitochondrialComplexIV (EC 1.9.3.1), encoded by COX6B1 and COX6A1 and COX4I1 and COX5B and COX6C and COX8A and COX7C and COX7A2L and COX7A1 and MT-CO1 and MT-CO2 and COX7A2 and COX7B and COX5A and COX6B2 and MT-CO3 and COX8C and COX7B2 and COX6A2 and COX4I2.

Genes: PPA1, NDUFV2, NDUFS6, NDUFS4, NDUFS3, NDUFS1, NDUFC1, NDUFB9, NDUFB7, NDUFB5, NDUFB3, NDUFB1, NDUFA10, NDUFA8, NDUFA6, COXFA4, NDUFA2, NDUFA11, MT-ND6, MT-ND4L, MT-ND3, TUSC3, NDUFS7, NDUFA13, NDUFA12, MT-ND2, MT-ND4, MT-ND5, MT-ND1, NDUFA1, NDUFA3, NDUFA5, NDUFA7, NDUFA9, NDUFAB1, NDUFB2, NDUFB4, NDUFB6, NDUFB8, NDUFB10, NDUFC2, NDUFS2, NDUFV1, NDUFS5, NDUFS8, NDUFV3, UQCRH, UQCRC2, UQCRB, MT-CYB, CYC1, UQCR10, UQCRQ, UQCRC1, UQCRFS1, UQCR11, COX6B1, COX6A1, COX4I1, COX5B, COX6C, COX8A, COX7C, COX7A2L, COX7A1, MT-CO1, MT-CO2, COX7A2, COX7B, COX5A, COX6B2, MT-CO3, COX8C, COX7B2, COX6A2, COX4I2, ATP5F1B, ATP5F1A, ATP5PD, ATP5ME, ATP5MC3, ATP5MC1, ATP5F1E, ATP5F1D, ATP5PB, ATP5MC2, ATP5MG, ATP5PF, ATP5MF, NSF, ATP5F1C